Purine and Pyrimidine Biosynthesis in an organism or community that the file does not name
Subsystem of SRR9205533.asm1 (Gibbons-Lab/2021_microbiome_course_data), a genome-scale metabolic model of an organism or community that the file does not name. It holds 28 reactions and 28 genes.
The model file names no subsystems; reactions are grouped by the subsystem or pathway that their identifiers have in BiGG, VMH, KEGG or MetaCyc, so a group may be only a fragment of its pathway.

- L-Aspartate + GTP + IMP → N6-(1,2-Dicarboxyethyl)-AMP + GDP + 2 H+ + Phosphate in the cytosol. Adenylosuccinate synthase (EC 6.3.4.4), encoded by k141_40_157.
- N6-(1,2-Dicarboxyethyl)-AMP ⇌ AMP + Fumarate in the cytosol. Adenylsuccinate lyase (EC 4.3.2.2), encoded by k141_55_410.
- (S)-2-[5-Amino-1-(5-phospho-D-ribosyl)imidazole-4-carboxamido]succinate ⇌ 5-Amino-1-(5-Phospho-D-ribosyl)imidazole-4-carboxamide + Fumarate in the cytosol. Adenylosuccinate lyase (EC 4.3.2.2), encoded by k141_55_410.
- 10-Formyltetrahydrofolate + 5-Amino-1-(5-Phospho-D-ribosyl)imidazole-4-carboxamide ⇌ 5-Formamido-1-(5-phospho-D-ribosyl)imidazole-4-carboxamide + 5,6,7,8-Tetrahydrofolate in the cytosol. Phosphoribosylaminoimidazolecarboxamide formyltransferase (EC 2.1.2.3), encoded by k141_14_15.
- H2O + IMP ⇌ 5-Formamido-1-(5-phospho-D-ribosyl)imidazole-4-carboxamide in the cytosol. IMP cyclohydrolase (EC 2.1.2.3, 3.5.4.10), encoded by k141_14_15.
- 10-Formyltetrahydrofolate + N1-(5-Phospho-D-ribosyl)glycinamide ⇌ N2-Formyl-N1-(5-phospho-D-ribosyl)glycinamide + H+ + 5,6,7,8-Tetrahydrofolate in the cytosol. Phosphoribosylglycinamide formyltransferase (EC 2.1.2.2), encoded by k141_14_14 or k141_14_16 or k141_56_37.
- ATP + N2-Formyl-N1-(5-phospho-D-ribosyl)glycinamide + L-Glutamine + H2O → ADP + 2-(Formamido)-N1-(5-phospho-D-ribosyl)acetamidine + L-Glutamate + 2 H+ + Phosphate in the cytosol. Phosphoribosylformylglycinamidine synthase (EC 6.3.5.3), encoded by k141_14_20.
- ATP + 2-(Formamido)-N1-(5-phospho-D-ribosyl)acetamidine → ADP + 5-amino-1-(5-phospho-D-ribosyl)imidazole + H+ + Phosphate in the cytosol. Phosphoribosylaminoimidazole synthase (EC 6.3.3.1), encoded by k141_14_14 or k141_14_17.
- 5-amino-1-(5-phospho-D-ribosyl)imidazole + ATP + Bicarbonate → 5-phosphoribosyl-5-carboxyaminoimidazole + ADP + H+ + Phosphate in the cytosol. Phosphoribosylaminoimidazole carboxylase (EC 6.3.4.18), encoded by k141_14_21 or k141_14_22.
- 5-amino-1-(5-phospho-D-ribosyl)imidazole-4-carboxylate ⇌ 5-phosphoribosyl-5-carboxyaminoimidazole in the cytosol. Phosphoribosylaminoimidazole carboxylase (mutase rxn) (EC 5.4.99.18), encoded by k141_14_22.
- (S)-Dihydroorotate + Fumarate → Orotate + Succinate in the cytosol. Fumarate dependent DHORD (EC 1.3.98.1), encoded by k141_4_185 or k141_4_19 or k141_4_43.
- Orotidine 5'-phosphate + Diphosphate ⇌ Orotate + 5-Phospho-alpha-D-ribose 1-diphosphate in the cytosol. Orotate phosphoribosyltransferase (EC 2.4.2.10), encoded by k141_4_189.
- L-Glutamine + H2O + 5-Phospho-alpha-D-ribose 1-diphosphate → L-Glutamate + Diphosphate + 5-Phospho-beta-D-ribosylamine in the cytosol. Glutamine phosphoribosyldiphosphate amidotransferase (EC 2.4.2.14), encoded by k141_14_18.
- ATP + Glycine + 5-Phospho-beta-D-ribosylamine ⇌ ADP + N1-(5-Phospho-D-ribosyl)glycinamide + H+ + Phosphate in the cytosol. Phosphoribosylglycinamide synthase (EC 6.3.4.13), encoded by k141_14_14 or k141_14_17.
- ATP + Formate + N1-(5-Phospho-D-ribosyl)glycinamide → ADP + N2-Formyl-N1-(5-phospho-D-ribosyl)glycinamide + H+ + Phosphate in the cytosol. GAR transformylase-T (EC 2.1.2.-), encoded by k141_14_16 or k141_56_37.
- L-Aspartate + Carbamoyl phosphate → N-Carbamoyl-L-aspartate + H+ + Phosphate in the cytosol. Aspartate carbamoyltransferase (EC 2.1.3.2), encoded by k141_4_183 or k141_4_190 or (k141_4_181 and k141_4_190).
- (S)-Dihydroorotate + H2O ⇌ N-Carbamoyl-L-aspartate + H+ in the cytosol. Dihydroorotase (EC 3.5.2.3), encoded by k141_4_181 or k141_4_190.
- ATP + L-Glutamine + H2O + UTP → ADP + CTP + L-Glutamate + 2 H+ + Phosphate in the cytosol. CTP synthase (glutamine) (EC 6.3.4.2), encoded by k141_9_67.
- (S)-Dihydroorotate + Ubiquinone-8 → Orotate + Ubiquinol-8 in the cytosol. Dihydoorotic acid dehydrogenase (quinone8), encoded by k141_4_184 or k141_4_43 or (k141_4_184 and k141_4_185).
- (S)-Dihydroorotate + Menaquinone 8 → Menaquinol 8 + Orotate in the cytosol. Dihydroorotic acid (menaquinone-8), encoded by k141_4_43 or (k141_4_184 and k141_4_185).
- (S)-Dihydroorotate + O2 → Hydrogen peroxide + Orotate in the cytosol. Dihydoorotic acid dehydrogenase  irreversible (EC 1.3.99.11), encoded by k141_4_43 or (k141_4_184 and k141_4_185).
- H2O + IMP + NAD+ → H+ + NADH + Xanthosine 5'-phosphate in the cytosol. IMP dehydrogenase (EC 1.1.1.205), encoded by k141_28_30.
- ATP + Ammonium + Xanthosine 5'-phosphate → AMP + GMP + 2 H+ + Diphosphate in the cytosol. GMP synthase (EC 6.3.5.2), encoded by k141_28_29.
- DATP + GMP ⇌ DADP + GDP in the cytosol. Guanylate kinase  GMPdATP (EC 2.7.4.8), encoded by k141_63_161.
- ATP + L-Glutamine + H2O + Xanthosine 5'-phosphate → AMP + L-Glutamate + GMP + 2 H+ + Diphosphate in the cytosol. GMP synthase (EC 6.3.5.2), encoded by k141_28_29.
- H+ + Orotidine 5'-phosphate → CO2 + UMP in the cytosol. Orotidine-5'-phosphate decarboxylase (EC 4.1.1.23), encoded by k141_4_186.
- 5-amino-1-(5-phospho-D-ribosyl)imidazole-4-carboxylate + L-Aspartate + ATP → (S)-2-[5-Amino-1-(5-phospho-D-ribosyl)imidazole-4-carboxamido]succinate + ADP + H+ + Phosphate in the cytosol. Phosphoribosylaminoimidazolesuccinocarboxamide synthase (EC 6.3.2.6), encoded by k141_14_19.
- Alpha-D-Ribose 5-phosphate + Uracil ⇌ H2O + Pseudouridine 5 phosphate in the cytosol. YUMP synthetase, encoded by k141_40_164 or k141_54_176 or (k141_40_164 and k141_46_16).